One subsystem of Model Exported from COBRA Toolbox (emilpaulitz/PCM), a genome-scale metabolic model of an organism or community that the file does not name: 5926 reactions and 125 genes (part 41 of 225).

1674. photosystem II, EC 1.10.3.9
   2 H2O, water [chloroplast] + 4 H+, proton [chloroplast] + 4 Photon [chloroplast] + 2 Plastoquinone-9 [chloroplast] + 0.00847227 prot_G00024 [chloroplast] + 0.00585607 prot_G00137 [chloroplast] + 0.00852701 prot_G00232 [chloroplast] + 0.0043989 prot_G00284 [chloroplast] + 0.00411388 prot_G00503 [chloroplast] + 0.00354605 prot_G00579 [chloroplast] + 0.00334461 prot_G00816 [chloroplast] + 0.00747528 prot_G01199 [chloroplast] + 0.0106338 prot_G01365 [chloroplast] + 0.0106965 prot_G01588 [chloroplast] + 0.0033811 prot_G01722 [chloroplast] + 0.0170967 prot_G01731 [chloroplast] + 0.014829 prot_G01779 [chloroplast] + 0.0144323 prot_P56761 [chloroplast] + 0.00342562 prot_P56779 [chloroplast] + 0.00150243 prot_P56781 [chloroplast] + 0.0025454 prot_P56782 [chloroplast] + 0.00239724 prot_P56790 [chloroplast] + 0.00163125 prot_P60129 [chloroplast] + 0.00139477 prot_P61839 [chloroplast] + 0.00161446 prot_P62095 [chloroplast] + 0.00152104 prot_P62100 [chloroplast] + 0.00138054 prot_P62109 [chloroplast] + 0.00172321 prot_P62113 [chloroplast] -> O2, oxygen [chloroplast] + 4 H+, proton [thylakoidLumen] + 2 Plastoquinol-9 [chloroplast]
   Genes: ATTanz_1_CG10360 and ATTanz_1_CG10430 and ATTanz_1_CG11450 and ATTanz_1_CG11460 and ATTanz_1_1G15490 and ATTanz_1_1G42390 and ATTanz_1_1G59910 and ATTanz_1_1G70640 and ATTanz_1_2G14190 and ATTanz_1_2G29960 and ATTanz_1_3G30260 and ATTanz_1_4G14150 and ATTanz_1_5G66040 and AtCg00070 and AtCg00080 and AtCg00220 and AtCg00270 and AtCg00300 and AtCg00550 and AtCg00560 and AtCg00570 and AtCg00580 and AtCg00690 and AtCg00700
   KEGG R09503; MetaNetX MNXR112923

1675. photosystem II, EC 1.10.3.9
   2 H2O, water [chloroplast] + 4 H+, proton [chloroplast] + 4 Photon [chloroplast] + 2 Plastoquinone-9 [chloroplast] + 0.00847227 prot_G00024 [chloroplast] + 0.00585607 prot_G00137 [chloroplast] + 0.00852701 prot_G00232 [chloroplast] + 0.0043989 prot_G00284 [chloroplast] + 0.00411388 prot_G00503 [chloroplast] + 0.00354605 prot_G00579 [chloroplast] + 0.00334461 prot_G00816 [chloroplast] + 0.00747528 prot_G01199 [chloroplast] + 0.0106338 prot_G01365 [chloroplast] + 0.0118793 prot_G01589 [chloroplast] + 0.0266649 prot_G01696 [chloroplast] + 0.0170967 prot_G01731 [chloroplast] + 0.0033811 prot_G01765 [chloroplast] + 0.0144323 prot_P56761 [chloroplast] + 0.00342562 prot_P56779 [chloroplast] + 0.00150243 prot_P56781 [chloroplast] + 0.0025454 prot_P56782 [chloroplast] + 0.00239724 prot_P56790 [chloroplast] + 0.00163125 prot_P60129 [chloroplast] + 0.00139477 prot_P61839 [chloroplast] + 0.00161446 prot_P62095 [chloroplast] + 0.00152104 prot_P62100 [chloroplast] + 0.00138054 prot_P62109 [chloroplast] + 0.00172321 prot_P62113 [chloroplast] -> O2, oxygen [chloroplast] + 4 H+, proton [thylakoidLumen] + 2 Plastoquinol-9 [chloroplast]
   Genes: ATTanz_1_CG10300 and ATTanz_1_CG10590 and ATTanz_1_CG11360 and ATTanz_1_CG11450 and ATTanz_1_1G15490 and ATTanz_1_1G42390 and ATTanz_1_1G59910 and ATTanz_1_1G70640 and ATTanz_1_2G14190 and ATTanz_1_2G29960 and ATTanz_1_3G30260 and ATTanz_1_4G14150 and ATTanz_1_5G66040 and AtCg00070 and AtCg00080 and AtCg00220 and AtCg00270 and AtCg00300 and AtCg00550 and AtCg00560 and AtCg00570 and AtCg00580 and AtCg00690 and AtCg00700
   KEGG R09503; MetaNetX MNXR112923

1676. photosystem II, EC 1.10.3.9
   2 H2O, water [chloroplast] + 4 H+, proton [chloroplast] + 4 Photon [chloroplast] + 2 Plastoquinone-9 [chloroplast] + 0.00847227 prot_G00024 [chloroplast] + 0.00585607 prot_G00137 [chloroplast] + 0.00852701 prot_G00232 [chloroplast] + 0.0043989 prot_G00284 [chloroplast] + 0.00411388 prot_G00503 [chloroplast] + 0.00354605 prot_G00579 [chloroplast] + 0.00334461 prot_G00816 [chloroplast] + 0.00747528 prot_G01199 [chloroplast] + 0.0106338 prot_G01365 [chloroplast] + 0.0118793 prot_G01589 [chloroplast] + 0.0266649 prot_G01696 [chloroplast] + 0.0033811 prot_G01722 [chloroplast] + 0.0167511 prot_G01767 [chloroplast] + 0.0144323 prot_P56761 [chloroplast] + 0.00342562 prot_P56779 [chloroplast] + 0.00150243 prot_P56781 [chloroplast] + 0.0025454 prot_P56782 [chloroplast] + 0.00239724 prot_P56790 [chloroplast] + 0.00163125 prot_P60129 [chloroplast] + 0.00139477 prot_P61839 [chloroplast] + 0.00161446 prot_P62095 [chloroplast] + 0.00152104 prot_P62100 [chloroplast] + 0.00138054 prot_P62109 [chloroplast] + 0.00172321 prot_P62113 [chloroplast] -> O2, oxygen [chloroplast] + 4 H+, proton [thylakoidLumen] + 2 Plastoquinol-9 [chloroplast]
   Genes: ATTanz_1_CG10300 and ATTanz_1_CG10590 and ATTanz_1_CG11350 and ATTanz_1_CG11460 and ATTanz_1_1G15490 and ATTanz_1_1G42390 and ATTanz_1_1G59910 and ATTanz_1_1G70640 and ATTanz_1_2G14190 and ATTanz_1_2G29960 and ATTanz_1_3G30260 and ATTanz_1_4G14150 and ATTanz_1_5G66040 and AtCg00070 and AtCg00080 and AtCg00220 and AtCg00270 and AtCg00300 and AtCg00550 and AtCg00560 and AtCg00570 and AtCg00580 and AtCg00690 and AtCg00700
   KEGG R09503; MetaNetX MNXR112923

1677. photosystem II, EC 1.10.3.9
   2 H2O, water [chloroplast] + 4 H+, proton [chloroplast] + 4 Photon [chloroplast] + 2 Plastoquinone-9 [chloroplast] + 0.00847227 prot_G00024 [chloroplast] + 0.00585607 prot_G00137 [chloroplast] + 0.00852701 prot_G00232 [chloroplast] + 0.0043989 prot_G00284 [chloroplast] + 0.00411388 prot_G00503 [chloroplast] + 0.00354605 prot_G00579 [chloroplast] + 0.00334461 prot_G00816 [chloroplast] + 0.00747528 prot_G01199 [chloroplast] + 0.0106338 prot_G01365 [chloroplast] + 0.0033811 prot_G01684 [chloroplast] + 0.0266649 prot_G01696 [chloroplast] + 0.0118793 prot_G01706 [chloroplast] + 0.0167511 prot_G01767 [chloroplast] + 0.0144323 prot_P56761 [chloroplast] + 0.00342562 prot_P56779 [chloroplast] + 0.00150243 prot_P56781 [chloroplast] + 0.0025454 prot_P56782 [chloroplast] + 0.00239724 prot_P56790 [chloroplast] + 0.00163125 prot_P60129 [chloroplast] + 0.00139477 prot_P61839 [chloroplast] + 0.00161446 prot_P62095 [chloroplast] + 0.00152104 prot_P62100 [chloroplast] + 0.00138054 prot_P62109 [chloroplast] + 0.00172321 prot_P62113 [chloroplast] -> O2, oxygen [chloroplast] + 4 H+, proton [thylakoidLumen] + 2 Plastoquinol-9 [chloroplast]
   Genes: ATTanz_1_CG10190 and ATTanz_1_CG10590 and ATTanz_1_CG11350 and ATTanz_1_CG11570 and ATTanz_1_1G15490 and ATTanz_1_1G42390 and ATTanz_1_1G59910 and ATTanz_1_1G70640 and ATTanz_1_2G14190 and ATTanz_1_2G29960 and ATTanz_1_3G30260 and ATTanz_1_4G14150 and ATTanz_1_5G66040 and AtCg00070 and AtCg00080 and AtCg00220 and AtCg00270 and AtCg00300 and AtCg00550 and AtCg00560 and AtCg00570 and AtCg00580 and AtCg00690 and AtCg00700
   KEGG R09503; MetaNetX MNXR112923

1678. photosystem II, EC 1.10.3.9
   2 H2O, water [chloroplast] + 4 H+, proton [chloroplast] + 4 Photon [chloroplast] + 2 Plastoquinone-9 [chloroplast] + 0.00847227 prot_G00024 [chloroplast] + 0.00585607 prot_G00137 [chloroplast] + 0.00852701 prot_G00232 [chloroplast] + 0.0043989 prot_G00284 [chloroplast] + 0.00411388 prot_G00503 [chloroplast] + 0.00354605 prot_G00579 [chloroplast] + 0.00334461 prot_G00816 [chloroplast] + 0.00747528 prot_G01199 [chloroplast] + 0.0106338 prot_G01365 [chloroplast] + 0.0266649 prot_G01696 [chloroplast] + 0.0118793 prot_G01706 [chloroplast] + 0.0033811 prot_G01722 [chloroplast] + 0.0170967 prot_G01731 [chloroplast] + 0.0144323 prot_P56761 [chloroplast] + 0.00342562 prot_P56779 [chloroplast] + 0.00150243 prot_P56781 [chloroplast] + 0.0025454 prot_P56782 [chloroplast] + 0.00239724 prot_P56790 [chloroplast] + 0.00163125 prot_P60129 [chloroplast] + 0.00139477 prot_P61839 [chloroplast] + 0.00161446 prot_P62095 [chloroplast] + 0.00152104 prot_P62100 [chloroplast] + 0.00138054 prot_P62109 [chloroplast] + 0.00172321 prot_P62113 [chloroplast] -> O2, oxygen [chloroplast] + 4 H+, proton [thylakoidLumen] + 2 Plastoquinol-9 [chloroplast]
   Genes: ATTanz_1_CG10190 and ATTanz_1_CG10590 and ATTanz_1_CG11450 and ATTanz_1_CG11460 and ATTanz_1_1G15490 and ATTanz_1_1G42390 and ATTanz_1_1G59910 and ATTanz_1_1G70640 and ATTanz_1_2G14190 and ATTanz_1_2G29960 and ATTanz_1_3G30260 and ATTanz_1_4G14150 and ATTanz_1_5G66040 and AtCg00070 and AtCg00080 and AtCg00220 and AtCg00270 and AtCg00300 and AtCg00550 and AtCg00560 and AtCg00570 and AtCg00580 and AtCg00690 and AtCg00700
   KEGG R09503; MetaNetX MNXR112923

1679. photosystem II, EC 1.10.3.9
   2 H2O, water [chloroplast] + 4 H+, proton [chloroplast] + 4 Photon [chloroplast] + 2 Plastoquinone-9 [chloroplast] + 0.00847227 prot_G00024 [chloroplast] + 0.00585607 prot_G00137 [chloroplast] + 0.00852701 prot_G00232 [chloroplast] + 0.0043989 prot_G00284 [chloroplast] + 0.00411388 prot_G00503 [chloroplast] + 0.00354605 prot_G00579 [chloroplast] + 0.00334461 prot_G00816 [chloroplast] + 0.00747528 prot_G01199 [chloroplast] + 0.0106338 prot_G01365 [chloroplast] + 0.0106965 prot_G01588 [chloroplast] + 0.0266649 prot_G01619 [chloroplast] + 0.0170967 prot_G01673 [chloroplast] + 0.0033811 prot_G01684 [chloroplast] + 0.0144323 prot_P56761 [chloroplast] + 0.00342562 prot_P56779 [chloroplast] + 0.00150243 prot_P56781 [chloroplast] + 0.0025454 prot_P56782 [chloroplast] + 0.00239724 prot_P56790 [chloroplast] + 0.00163125 prot_P60129 [chloroplast] + 0.00139477 prot_P61839 [chloroplast] + 0.00161446 prot_P62095 [chloroplast] + 0.00152104 prot_P62100 [chloroplast] + 0.00138054 prot_P62109 [chloroplast] + 0.00172321 prot_P62113 [chloroplast] -> O2, oxygen [chloroplast] + 4 H+, proton [thylakoidLumen] + 2 Plastoquinol-9 [chloroplast]
   Genes: ATTanz_1_CG10360 and ATTanz_1_CG10500 and ATTanz_1_CG11250 and ATTanz_1_CG11570 and ATTanz_1_1G15490 and ATTanz_1_1G42390 and ATTanz_1_1G59910 and ATTanz_1_1G70640 and ATTanz_1_2G14190 and ATTanz_1_2G29960 and ATTanz_1_3G30260 and ATTanz_1_4G14150 and ATTanz_1_5G66040 and AtCg00070 and AtCg00080 and AtCg00220 and AtCg00270 and AtCg00300 and AtCg00550 and AtCg00560 and AtCg00570 and AtCg00580 and AtCg00690 and AtCg00700
   KEGG R09503; MetaNetX MNXR112923

1680. photosystem II, EC 1.10.3.9
   2 H2O, water [chloroplast] + 4 H+, proton [chloroplast] + 4 Photon [chloroplast] + 2 Plastoquinone-9 [chloroplast] + 0.00847227 prot_G00024 [chloroplast] + 0.00585607 prot_G00137 [chloroplast] + 0.00852701 prot_G00232 [chloroplast] + 0.0043989 prot_G00284 [chloroplast] + 0.00411388 prot_G00503 [chloroplast] + 0.00354605 prot_G00579 [chloroplast] + 0.00334461 prot_G00816 [chloroplast] + 0.00721216 prot_G01079 [chloroplast] + 0.0106338 prot_G01365 [chloroplast] + 0.0170967 prot_G01639 [chloroplast] + 0.0118793 prot_G01761 [chloroplast] + 0.0033811 prot_G01765 [chloroplast] + 0.014829 prot_G01779 [chloroplast] + 0.0144323 prot_P56761 [chloroplast] + 0.00342562 prot_P56779 [chloroplast] + 0.00150243 prot_P56781 [chloroplast] + 0.0025454 prot_P56782 [chloroplast] + 0.00239724 prot_P56790 [chloroplast] + 0.00163125 prot_P60129 [chloroplast] + 0.00139477 prot_P61839 [chloroplast] + 0.00161446 prot_P62095 [chloroplast] + 0.00152104 prot_P62100 [chloroplast] + 0.00138054 prot_P62109 [chloroplast] + 0.00172321 prot_P62113 [chloroplast] -> O2, oxygen [chloroplast] + 4 H+, proton [thylakoidLumen] + 2 Plastoquinol-9 [chloroplast]
   Genes: ATTanz_1_CG10430 and ATTanz_1_CG10930 and ATTanz_1_CG11360 and ATTanz_1_CG12230 and ATTanz_1_1G15490 and ATTanz_1_1G42390 and ATTanz_1_1G59910 and ATTanz_1_1G70640 and ATTanz_1_2G14190 and ATTanz_1_2G29960 and ATTanz_1_3G30260 and ATTanz_1_4G28350 and ATTanz_1_5G66040 and AtCg00070 and AtCg00080 and AtCg00220 and AtCg00270 and AtCg00300 and AtCg00550 and AtCg00560 and AtCg00570 and AtCg00580 and AtCg00690 and AtCg00700
   KEGG R09503; MetaNetX MNXR112923

1681. photosystem II, EC 1.10.3.9
   2 H2O, water [chloroplast] + 4 H+, proton [chloroplast] + 4 Photon [chloroplast] + 2 Plastoquinone-9 [chloroplast] + 0.00847227 prot_G00024 [chloroplast] + 0.00585607 prot_G00137 [chloroplast] + 0.00852701 prot_G00232 [chloroplast] + 0.0043989 prot_G00284 [chloroplast] + 0.00411388 prot_G00503 [chloroplast] + 0.00354605 prot_G00579 [chloroplast] + 0.00334461 prot_G00816 [chloroplast] + 0.00747528 prot_G01199 [chloroplast] + 0.0106338 prot_G01365 [chloroplast] + 0.0106965 prot_G01588 [chloroplast] + 0.0033811 prot_G01684 [chloroplast] + 0.0266649 prot_G01696 [chloroplast] + 0.0170967 prot_G01717 [chloroplast] + 0.0144323 prot_P56761 [chloroplast] + 0.00342562 prot_P56779 [chloroplast] + 0.00150243 prot_P56781 [chloroplast] + 0.0025454 prot_P56782 [chloroplast] + 0.00239724 prot_P56790 [chloroplast] + 0.00163125 prot_P60129 [chloroplast] + 0.00139477 prot_P61839 [chloroplast] + 0.00161446 prot_P62095 [chloroplast] + 0.00152104 prot_P62100 [chloroplast] + 0.00138054 prot_P62109 [chloroplast] + 0.00172321 prot_P62113 [chloroplast] -> O2, oxygen [chloroplast] + 4 H+, proton [thylakoidLumen] + 2 Plastoquinol-9 [chloroplast]
   Genes: ATTanz_1_CG10360 and ATTanz_1_CG10590 and ATTanz_1_CG11150 and ATTanz_1_CG11570 and ATTanz_1_1G15490 and ATTanz_1_1G42390 and ATTanz_1_1G59910 and ATTanz_1_1G70640 and ATTanz_1_2G14190 and ATTanz_1_2G29960 and ATTanz_1_3G30260 and ATTanz_1_4G14150 and ATTanz_1_5G66040 and AtCg00070 and AtCg00080 and AtCg00220 and AtCg00270 and AtCg00300 and AtCg00550 and AtCg00560 and AtCg00570 and AtCg00580 and AtCg00690 and AtCg00700
   KEGG R09503; MetaNetX MNXR112923

1682. photosystem II, EC 1.10.3.9
   2 H2O, water [chloroplast] + 4 H+, proton [chloroplast] + 4 Photon [chloroplast] + 2 Plastoquinone-9 [chloroplast] + 0.00847227 prot_G00024 [chloroplast] + 0.00585607 prot_G00137 [chloroplast] + 0.00852701 prot_G00232 [chloroplast] + 0.0043989 prot_G00284 [chloroplast] + 0.00411388 prot_G00503 [chloroplast] + 0.00354605 prot_G00579 [chloroplast] + 0.00334461 prot_G00816 [chloroplast] + 0.00747528 prot_G01199 [chloroplast] + 0.0106338 prot_G01365 [chloroplast] + 0.0106965 prot_G01588 [chloroplast] + 0.0266649 prot_G01619 [chloroplast] + 0.0170967 prot_G01731 [chloroplast] + 0.0033811 prot_G01765 [chloroplast] + 0.0144323 prot_P56761 [chloroplast] + 0.00342562 prot_P56779 [chloroplast] + 0.00150243 prot_P56781 [chloroplast] + 0.0025454 prot_P56782 [chloroplast] + 0.00239724 prot_P56790 [chloroplast] + 0.00163125 prot_P60129 [chloroplast] + 0.00139477 prot_P61839 [chloroplast] + 0.00161446 prot_P62095 [chloroplast] + 0.00152104 prot_P62100 [chloroplast] + 0.00138054 prot_P62109 [chloroplast] + 0.00172321 prot_P62113 [chloroplast] -> O2, oxygen [chloroplast] + 4 H+, proton [thylakoidLumen] + 2 Plastoquinol-9 [chloroplast]
   Genes: ATTanz_1_CG10360 and ATTanz_1_CG10500 and ATTanz_1_CG11360 and ATTanz_1_CG11450 and ATTanz_1_1G15490 and ATTanz_1_1G42390 and ATTanz_1_1G59910 and ATTanz_1_1G70640 and ATTanz_1_2G14190 and ATTanz_1_2G29960 and ATTanz_1_3G30260 and ATTanz_1_4G14150 and ATTanz_1_5G66040 and AtCg00070 and AtCg00080 and AtCg00220 and AtCg00270 and AtCg00300 and AtCg00550 and AtCg00560 and AtCg00570 and AtCg00580 and AtCg00690 and AtCg00700
   KEGG R09503; MetaNetX MNXR112923

1683. photosystem II, EC 1.10.3.9
   2 H2O, water [chloroplast] + 4 H+, proton [chloroplast] + 4 Photon [chloroplast] + 2 Plastoquinone-9 [chloroplast] + 0.00847227 prot_G00024 [chloroplast] + 0.00585607 prot_G00137 [chloroplast] + 0.00852701 prot_G00232 [chloroplast] + 0.0043989 prot_G00284 [chloroplast] + 0.00411388 prot_G00503 [chloroplast] + 0.00354605 prot_G00579 [chloroplast] + 0.00334461 prot_G00816 [chloroplast] + 0.00747528 prot_G01199 [chloroplast] + 0.0106338 prot_G01365 [chloroplast] + 0.0106965 prot_G01588 [chloroplast] + 0.0266649 prot_G01619 [chloroplast] + 0.0033811 prot_G01722 [chloroplast] + 0.0167511 prot_G01767 [chloroplast] + 0.0144323 prot_P56761 [chloroplast] + 0.00342562 prot_P56779 [chloroplast] + 0.00150243 prot_P56781 [chloroplast] + 0.0025454 prot_P56782 [chloroplast] + 0.00239724 prot_P56790 [chloroplast] + 0.00163125 prot_P60129 [chloroplast] + 0.00139477 prot_P61839 [chloroplast] + 0.00161446 prot_P62095 [chloroplast] + 0.00152104 prot_P62100 [chloroplast] + 0.00138054 prot_P62109 [chloroplast] + 0.00172321 prot_P62113 [chloroplast] -> O2, oxygen [chloroplast] + 4 H+, proton [thylakoidLumen] + 2 Plastoquinol-9 [chloroplast]
   Genes: ATTanz_1_CG10360 and ATTanz_1_CG10500 and ATTanz_1_CG11350 and ATTanz_1_CG11460 and ATTanz_1_1G15490 and ATTanz_1_1G42390 and ATTanz_1_1G59910 and ATTanz_1_1G70640 and ATTanz_1_2G14190 and ATTanz_1_2G29960 and ATTanz_1_3G30260 and ATTanz_1_4G14150 and ATTanz_1_5G66040 and AtCg00070 and AtCg00080 and AtCg00220 and AtCg00270 and AtCg00300 and AtCg00550 and AtCg00560 and AtCg00570 and AtCg00580 and AtCg00690 and AtCg00700
   KEGG R09503; MetaNetX MNXR112923

1684. photosystem II, EC 1.10.3.9
   2 H2O, water [chloroplast] + 4 H+, proton [chloroplast] + 4 Photon [chloroplast] + 2 Plastoquinone-9 [chloroplast] + 0.00847227 prot_G00024 [chloroplast] + 0.00585607 prot_G00137 [chloroplast] + 0.00852701 prot_G00232 [chloroplast] + 0.0043989 prot_G00284 [chloroplast] + 0.00411388 prot_G00503 [chloroplast] + 0.00354605 prot_G00579 [chloroplast] + 0.00334461 prot_G00816 [chloroplast] + 0.00747528 prot_G01199 [chloroplast] + 0.0106338 prot_G01365 [chloroplast] + 0.0118793 prot_G01575 [chloroplast] + 0.0033811 prot_G01684 [chloroplast] + 0.0266649 prot_G01698 [chloroplast] + 0.0170967 prot_G01731 [chloroplast] + 0.0144323 prot_P56761 [chloroplast] + 0.00342562 prot_P56779 [chloroplast] + 0.00150243 prot_P56781 [chloroplast] + 0.0025454 prot_P56782 [chloroplast] + 0.00239724 prot_P56790 [chloroplast] + 0.00163125 prot_P60129 [chloroplast] + 0.00139477 prot_P61839 [chloroplast] + 0.00161446 prot_P62095 [chloroplast] + 0.00152104 prot_P62100 [chloroplast] + 0.00138054 prot_P62109 [chloroplast] + 0.00172321 prot_P62113 [chloroplast] -> O2, oxygen [chloroplast] + 4 H+, proton [thylakoidLumen] + 2 Plastoquinol-9 [chloroplast]
   Genes: ATTanz_1_CG10110 and ATTanz_1_CG10540 and ATTanz_1_CG11450 and ATTanz_1_CG11570 and ATTanz_1_1G15490 and ATTanz_1_1G42390 and ATTanz_1_1G59910 and ATTanz_1_1G70640 and ATTanz_1_2G14190 and ATTanz_1_2G29960 and ATTanz_1_3G30260 and ATTanz_1_4G14150 and ATTanz_1_5G66040 and AtCg00070 and AtCg00080 and AtCg00220 and AtCg00270 and AtCg00300 and AtCg00550 and AtCg00560 and AtCg00570 and AtCg00580 and AtCg00690 and AtCg00700
   KEGG R09503; MetaNetX MNXR112923

1685. photosystem II, EC 1.10.3.9
   2 H2O, water [chloroplast] + 4 H+, proton [chloroplast] + 4 Photon [chloroplast] + 2 Plastoquinone-9 [chloroplast] + 0.00847227 prot_G00024 [chloroplast] + 0.00585607 prot_G00137 [chloroplast] + 0.00852701 prot_G00232 [chloroplast] + 0.0043989 prot_G00284 [chloroplast] + 0.00411388 prot_G00503 [chloroplast] + 0.00354605 prot_G00579 [chloroplast] + 0.00334461 prot_G00816 [chloroplast] + 0.00747528 prot_G01199 [chloroplast] + 0.0106338 prot_G01365 [chloroplast] + 0.0106965 prot_G01588 [chloroplast] + 0.0266649 prot_G01696 [chloroplast] + 0.0033811 prot_G01765 [chloroplast] + 0.0167511 prot_G01767 [chloroplast] + 0.0144323 prot_P56761 [chloroplast] + 0.00342562 prot_P56779 [chloroplast] + 0.00150243 prot_P56781 [chloroplast] + 0.0025454 prot_P56782 [chloroplast] + 0.00239724 prot_P56790 [chloroplast] + 0.00163125 prot_P60129 [chloroplast] + 0.00139477 prot_P61839 [chloroplast] + 0.00161446 prot_P62095 [chloroplast] + 0.00152104 prot_P62100 [chloroplast] + 0.00138054 prot_P62109 [chloroplast] + 0.00172321 prot_P62113 [chloroplast] -> O2, oxygen [chloroplast] + 4 H+, proton [thylakoidLumen] + 2 Plastoquinol-9 [chloroplast]
   Genes: ATTanz_1_CG10360 and ATTanz_1_CG10590 and ATTanz_1_CG11350 and ATTanz_1_CG11360 and ATTanz_1_1G15490 and ATTanz_1_1G42390 and ATTanz_1_1G59910 and ATTanz_1_1G70640 and ATTanz_1_2G14190 and ATTanz_1_2G29960 and ATTanz_1_3G30260 and ATTanz_1_4G14150 and ATTanz_1_5G66040 and AtCg00070 and AtCg00080 and AtCg00220 and AtCg00270 and AtCg00300 and AtCg00550 and AtCg00560 and AtCg00570 and AtCg00580 and AtCg00690 and AtCg00700
   KEGG R09503; MetaNetX MNXR112923

1686. photosystem II, EC 1.10.3.9
   2 H2O, water [chloroplast] + 4 H+, proton [chloroplast] + 4 Photon [chloroplast] + 2 Plastoquinone-9 [chloroplast] + 0.00847227 prot_G00024 [chloroplast] + 0.00585607 prot_G00137 [chloroplast] + 0.00852701 prot_G00232 [chloroplast] + 0.0043989 prot_G00284 [chloroplast] + 0.00411388 prot_G00503 [chloroplast] + 0.00354605 prot_G00579 [chloroplast] + 0.00334461 prot_G00816 [chloroplast] + 0.00747528 prot_G01199 [chloroplast] + 0.0106338 prot_G01365 [chloroplast] + 0.0106965 prot_G01588 [chloroplast] + 0.0033811 prot_G01664 [chloroplast] + 0.0266649 prot_G01696 [chloroplast] + 0.0170967 prot_G01731 [chloroplast] + 0.0144323 prot_P56761 [chloroplast] + 0.00342562 prot_P56779 [chloroplast] + 0.00150243 prot_P56781 [chloroplast] + 0.0025454 prot_P56782 [chloroplast] + 0.00239724 prot_P56790 [chloroplast] + 0.00163125 prot_P60129 [chloroplast] + 0.00139477 prot_P61839 [chloroplast] + 0.00161446 prot_P62095 [chloroplast] + 0.00152104 prot_P62100 [chloroplast] + 0.00138054 prot_P62109 [chloroplast] + 0.00172321 prot_P62113 [chloroplast] -> O2, oxygen [chloroplast] + 4 H+, proton [thylakoidLumen] + 2 Plastoquinol-9 [chloroplast]
   Genes: ATTanz_1_CG10360 and ATTanz_1_CG10590 and ATTanz_1_CG11260 and ATTanz_1_CG11450 and ATTanz_1_1G15490 and ATTanz_1_1G42390 and ATTanz_1_1G59910 and ATTanz_1_1G70640 and ATTanz_1_2G14190 and ATTanz_1_2G29960 and ATTanz_1_3G30260 and ATTanz_1_4G14150 and ATTanz_1_5G66040 and AtCg00070 and AtCg00080 and AtCg00220 and AtCg00270 and AtCg00300 and AtCg00550 and AtCg00560 and AtCg00570 and AtCg00580 and AtCg00690 and AtCg00700
   KEGG R09503; MetaNetX MNXR112923

1687. photosystem II, EC 1.10.3.9
   2 H2O, water [chloroplast] + 4 H+, proton [chloroplast] + 4 Photon [chloroplast] + 2 Plastoquinone-9 [chloroplast] + 0.00847227 prot_G00024 [chloroplast] + 0.00585607 prot_G00137 [chloroplast] + 0.00852701 prot_G00232 [chloroplast] + 0.0043989 prot_G00284 [chloroplast] + 0.00411388 prot_G00503 [chloroplast] + 0.00354605 prot_G00579 [chloroplast] + 0.00334461 prot_G00816 [chloroplast] + 0.00747528 prot_G01199 [chloroplast] + 0.0106338 prot_G01365 [chloroplast] + 0.0106965 prot_G01588 [chloroplast] + 0.0170967 prot_G01673 [chloroplast] + 0.0266649 prot_G01696 [chloroplast] + 0.0033811 prot_G01722 [chloroplast] + 0.0144323 prot_P56761 [chloroplast] + 0.00342562 prot_P56779 [chloroplast] + 0.00150243 prot_P56781 [chloroplast] + 0.0025454 prot_P56782 [chloroplast] + 0.00239724 prot_P56790 [chloroplast] + 0.00163125 prot_P60129 [chloroplast] + 0.00139477 prot_P61839 [chloroplast] + 0.00161446 prot_P62095 [chloroplast] + 0.00152104 prot_P62100 [chloroplast] + 0.00138054 prot_P62109 [chloroplast] + 0.00172321 prot_P62113 [chloroplast] -> O2, oxygen [chloroplast] + 4 H+, proton [thylakoidLumen] + 2 Plastoquinol-9 [chloroplast]
   Genes: ATTanz_1_CG10360 and ATTanz_1_CG10590 and ATTanz_1_CG11250 and ATTanz_1_CG11460 and ATTanz_1_1G15490 and ATTanz_1_1G42390 and ATTanz_1_1G59910 and ATTanz_1_1G70640 and ATTanz_1_2G14190 and ATTanz_1_2G29960 and ATTanz_1_3G30260 and ATTanz_1_4G14150 and ATTanz_1_5G66040 and AtCg00070 and AtCg00080 and AtCg00220 and AtCg00270 and AtCg00300 and AtCg00550 and AtCg00560 and AtCg00570 and AtCg00580 and AtCg00690 and AtCg00700
   KEGG R09503; MetaNetX MNXR112923

1688. photosystem II, EC 1.10.3.9
   2 H2O, water [chloroplast] + 4 H+, proton [chloroplast] + 4 Photon [chloroplast] + 2 Plastoquinone-9 [chloroplast] + 0.00847227 prot_G00024 [chloroplast] + 0.00585607 prot_G00137 [chloroplast] + 0.00852701 prot_G00232 [chloroplast] + 0.0043989 prot_G00284 [chloroplast] + 0.00411388 prot_G00503 [chloroplast] + 0.00354605 prot_G00579 [chloroplast] + 0.00334461 prot_G00816 [chloroplast] + 0.00747528 prot_G01199 [chloroplast] + 0.0106338 prot_G01365 [chloroplast] + 0.0118793 prot_G01589 [chloroplast] + 0.0170967 prot_G01673 [chloroplast] + 0.0033811 prot_G01684 [chloroplast] + 0.0266649 prot_G01698 [chloroplast] + 0.0144323 prot_P56761 [chloroplast] + 0.00342562 prot_P56779 [chloroplast] + 0.00150243 prot_P56781 [chloroplast] + 0.0025454 prot_P56782 [chloroplast] + 0.00239724 prot_P56790 [chloroplast] + 0.00163125 prot_P60129 [chloroplast] + 0.00139477 prot_P61839 [chloroplast] + 0.00161446 prot_P62095 [chloroplast] + 0.00152104 prot_P62100 [chloroplast] + 0.00138054 prot_P62109 [chloroplast] + 0.00172321 prot_P62113 [chloroplast] -> O2, oxygen [chloroplast] + 4 H+, proton [thylakoidLumen] + 2 Plastoquinol-9 [chloroplast]
   Genes: ATTanz_1_CG10300 and ATTanz_1_CG10540 and ATTanz_1_CG11250 and ATTanz_1_CG11570 and ATTanz_1_1G15490 and ATTanz_1_1G42390 and ATTanz_1_1G59910 and ATTanz_1_1G70640 and ATTanz_1_2G14190 and ATTanz_1_2G29960 and ATTanz_1_3G30260 and ATTanz_1_4G14150 and ATTanz_1_5G66040 and AtCg00070 and AtCg00080 and AtCg00220 and AtCg00270 and AtCg00300 and AtCg00550 and AtCg00560 and AtCg00570 and AtCg00580 and AtCg00690 and AtCg00700
   KEGG R09503; MetaNetX MNXR112923

1689. photosystem II, EC 1.10.3.9
   2 H2O, water [chloroplast] + 4 H+, proton [chloroplast] + 4 Photon [chloroplast] + 2 Plastoquinone-9 [chloroplast] + 0.00847227 prot_G00024 [chloroplast] + 0.00585607 prot_G00137 [chloroplast] + 0.00852701 prot_G00232 [chloroplast] + 0.0043989 prot_G00284 [chloroplast] + 0.00411388 prot_G00503 [chloroplast] + 0.00354605 prot_G00579 [chloroplast] + 0.00334461 prot_G00816 [chloroplast] + 0.00747528 prot_G01199 [chloroplast] + 0.0106338 prot_G01365 [chloroplast] + 0.0118793 prot_G01589 [chloroplast] + 0.0266649 prot_G01698 [chloroplast] + 0.0170967 prot_G01731 [chloroplast] + 0.0033811 prot_G01765 [chloroplast] + 0.0144323 prot_P56761 [chloroplast] + 0.00342562 prot_P56779 [chloroplast] + 0.00150243 prot_P56781 [chloroplast] + 0.0025454 prot_P56782 [chloroplast] + 0.00239724 prot_P56790 [chloroplast] + 0.00163125 prot_P60129 [chloroplast] + 0.00139477 prot_P61839 [chloroplast] + 0.00161446 prot_P62095 [chloroplast] + 0.00152104 prot_P62100 [chloroplast] + 0.00138054 prot_P62109 [chloroplast] + 0.00172321 prot_P62113 [chloroplast] -> O2, oxygen [chloroplast] + 4 H+, proton [thylakoidLumen] + 2 Plastoquinol-9 [chloroplast]
   Genes: ATTanz_1_CG10300 and ATTanz_1_CG10540 and ATTanz_1_CG11360 and ATTanz_1_CG11450 and ATTanz_1_1G15490 and ATTanz_1_1G42390 and ATTanz_1_1G59910 and ATTanz_1_1G70640 and ATTanz_1_2G14190 and ATTanz_1_2G29960 and ATTanz_1_3G30260 and ATTanz_1_4G14150 and ATTanz_1_5G66040 and AtCg00070 and AtCg00080 and AtCg00220 and AtCg00270 and AtCg00300 and AtCg00550 and AtCg00560 and AtCg00570 and AtCg00580 and AtCg00690 and AtCg00700
   KEGG R09503; MetaNetX MNXR112923

1690. photosystem II, EC 1.10.3.9
   2 H2O, water [chloroplast] + 4 H+, proton [chloroplast] + 4 Photon [chloroplast] + 2 Plastoquinone-9 [chloroplast] + 0.00847227 prot_G00024 [chloroplast] + 0.00585607 prot_G00137 [chloroplast] + 0.00852701 prot_G00232 [chloroplast] + 0.0043989 prot_G00284 [chloroplast] + 0.00411388 prot_G00503 [chloroplast] + 0.00354605 prot_G00579 [chloroplast] + 0.00334461 prot_G00816 [chloroplast] + 0.00747528 prot_G01199 [chloroplast] + 0.0106338 prot_G01365 [chloroplast] + 0.0118793 prot_G01589 [chloroplast] + 0.0266649 prot_G01698 [chloroplast] + 0.0033811 prot_G01722 [chloroplast] + 0.0167511 prot_G01767 [chloroplast] + 0.0144323 prot_P56761 [chloroplast] + 0.00342562 prot_P56779 [chloroplast] + 0.00150243 prot_P56781 [chloroplast] + 0.0025454 prot_P56782 [chloroplast] + 0.00239724 prot_P56790 [chloroplast] + 0.00163125 prot_P60129 [chloroplast] + 0.00139477 prot_P61839 [chloroplast] + 0.00161446 prot_P62095 [chloroplast] + 0.00152104 prot_P62100 [chloroplast] + 0.00138054 prot_P62109 [chloroplast] + 0.00172321 prot_P62113 [chloroplast] -> O2, oxygen [chloroplast] + 4 H+, proton [thylakoidLumen] + 2 Plastoquinol-9 [chloroplast]
   Genes: ATTanz_1_CG10300 and ATTanz_1_CG10540 and ATTanz_1_CG11350 and ATTanz_1_CG11460 and ATTanz_1_1G15490 and ATTanz_1_1G42390 and ATTanz_1_1G59910 and ATTanz_1_1G70640 and ATTanz_1_2G14190 and ATTanz_1_2G29960 and ATTanz_1_3G30260 and ATTanz_1_4G14150 and ATTanz_1_5G66040 and AtCg00070 and AtCg00080 and AtCg00220 and AtCg00270 and AtCg00300 and AtCg00550 and AtCg00560 and AtCg00570 and AtCg00580 and AtCg00690 and AtCg00700
   KEGG R09503; MetaNetX MNXR112923

1691. photosystem II, EC 1.10.3.9
   2 H2O, water [chloroplast] + 4 H+, proton [chloroplast] + 4 Photon [chloroplast] + 2 Plastoquinone-9 [chloroplast] + 0.00847227 prot_G00024 [chloroplast] + 0.00585607 prot_G00137 [chloroplast] + 0.00852701 prot_G00232 [chloroplast] + 0.0043989 prot_G00284 [chloroplast] + 0.00411388 prot_G00503 [chloroplast] + 0.00354605 prot_G00579 [chloroplast] + 0.00334461 prot_G00816 [chloroplast] + 0.00721216 prot_G01079 [chloroplast] + 0.0106338 prot_G01365 [chloroplast] + 0.0266649 prot_G01619 [chloroplast] + 0.0033811 prot_G01636 [chloroplast] + 0.0170967 prot_G01717 [chloroplast] + 0.0118793 prot_G01761 [chloroplast] + 0.0144323 prot_P56761 [chloroplast] + 0.00342562 prot_P56779 [chloroplast] + 0.00150243 prot_P56781 [chloroplast] + 0.0025454 prot_P56782 [chloroplast] + 0.00239724 prot_P56790 [chloroplast] + 0.00163125 prot_P60129 [chloroplast] + 0.00139477 prot_P61839 [chloroplast] + 0.00161446 prot_P62095 [chloroplast] + 0.00152104 prot_P62100 [chloroplast] + 0.00138054 prot_P62109 [chloroplast] + 0.00172321 prot_P62113 [chloroplast] -> O2, oxygen [chloroplast] + 4 H+, proton [thylakoidLumen] + 2 Plastoquinol-9 [chloroplast]
   Genes: ATTanz_1_CG10500 and ATTanz_1_CG11040 and ATTanz_1_CG11150 and ATTanz_1_CG12230 and ATTanz_1_1G15490 and ATTanz_1_1G42390 and ATTanz_1_1G59910 and ATTanz_1_1G70640 and ATTanz_1_2G14190 and ATTanz_1_2G29960 and ATTanz_1_3G30260 and ATTanz_1_4G28350 and ATTanz_1_5G66040 and AtCg00070 and AtCg00080 and AtCg00220 and AtCg00270 and AtCg00300 and AtCg00550 and AtCg00560 and AtCg00570 and AtCg00580 and AtCg00690 and AtCg00700
   KEGG R09503; MetaNetX MNXR112923

1692. photosystem II, EC 1.10.3.9
   2 H2O, water [chloroplast] + 4 H+, proton [chloroplast] + 4 Photon [chloroplast] + 2 Plastoquinone-9 [chloroplast] + 0.00847227 prot_G00024 [chloroplast] + 0.00585607 prot_G00137 [chloroplast] + 0.00852701 prot_G00232 [chloroplast] + 0.0043989 prot_G00284 [chloroplast] + 0.00411388 prot_G00503 [chloroplast] + 0.00354605 prot_G00579 [chloroplast] + 0.00334461 prot_G00816 [chloroplast] + 0.00747528 prot_G01199 [chloroplast] + 0.0106338 prot_G01365 [chloroplast] + 0.0118793 prot_G01589 [chloroplast] + 0.0033811 prot_G01684 [chloroplast] + 0.0167511 prot_G01767 [chloroplast] + 0.014829 prot_G01779 [chloroplast] + 0.0144323 prot_P56761 [chloroplast] + 0.00342562 prot_P56779 [chloroplast] + 0.00150243 prot_P56781 [chloroplast] + 0.0025454 prot_P56782 [chloroplast] + 0.00239724 prot_P56790 [chloroplast] + 0.00163125 prot_P60129 [chloroplast] + 0.00139477 prot_P61839 [chloroplast] + 0.00161446 prot_P62095 [chloroplast] + 0.00152104 prot_P62100 [chloroplast] + 0.00138054 prot_P62109 [chloroplast] + 0.00172321 prot_P62113 [chloroplast] -> O2, oxygen [chloroplast] + 4 H+, proton [thylakoidLumen] + 2 Plastoquinol-9 [chloroplast]
   Genes: ATTanz_1_CG10300 and ATTanz_1_CG10430 and ATTanz_1_CG11350 and ATTanz_1_CG11570 and ATTanz_1_1G15490 and ATTanz_1_1G42390 and ATTanz_1_1G59910 and ATTanz_1_1G70640 and ATTanz_1_2G14190 and ATTanz_1_2G29960 and ATTanz_1_3G30260 and ATTanz_1_4G14150 and ATTanz_1_5G66040 and AtCg00070 and AtCg00080 and AtCg00220 and AtCg00270 and AtCg00300 and AtCg00550 and AtCg00560 and AtCg00570 and AtCg00580 and AtCg00690 and AtCg00700
   KEGG R09503; MetaNetX MNXR112923

1693. photosystem II, EC 1.10.3.9
   2 H2O, water [chloroplast] + 4 H+, proton [chloroplast] + 4 Photon [chloroplast] + 2 Plastoquinone-9 [chloroplast] + 0.00847227 prot_G00024 [chloroplast] + 0.00585607 prot_G00137 [chloroplast] + 0.00852701 prot_G00232 [chloroplast] + 0.0043989 prot_G00284 [chloroplast] + 0.00411388 prot_G00503 [chloroplast] + 0.00354605 prot_G00579 [chloroplast] + 0.00334461 prot_G00816 [chloroplast] + 0.00747528 prot_G01199 [chloroplast] + 0.0106338 prot_G01365 [chloroplast] + 0.0033811 prot_G01684 [chloroplast] + 0.0266649 prot_G01698 [chloroplast] + 0.0118793 prot_G01706 [chloroplast] + 0.0167511 prot_G01767 [chloroplast] + 0.0144323 prot_P56761 [chloroplast] + 0.00342562 prot_P56779 [chloroplast] + 0.00150243 prot_P56781 [chloroplast] + 0.0025454 prot_P56782 [chloroplast] + 0.00239724 prot_P56790 [chloroplast] + 0.00163125 prot_P60129 [chloroplast] + 0.00139477 prot_P61839 [chloroplast] + 0.00161446 prot_P62095 [chloroplast] + 0.00152104 prot_P62100 [chloroplast] + 0.00138054 prot_P62109 [chloroplast] + 0.00172321 prot_P62113 [chloroplast] -> O2, oxygen [chloroplast] + 4 H+, proton [thylakoidLumen] + 2 Plastoquinol-9 [chloroplast]
   Genes: ATTanz_1_CG10190 and ATTanz_1_CG10540 and ATTanz_1_CG11350 and ATTanz_1_CG11570 and ATTanz_1_1G15490 and ATTanz_1_1G42390 and ATTanz_1_1G59910 and ATTanz_1_1G70640 and ATTanz_1_2G14190 and ATTanz_1_2G29960 and ATTanz_1_3G30260 and ATTanz_1_4G14150 and ATTanz_1_5G66040 and AtCg00070 and AtCg00080 and AtCg00220 and AtCg00270 and AtCg00300 and AtCg00550 and AtCg00560 and AtCg00570 and AtCg00580 and AtCg00690 and AtCg00700
   KEGG R09503; MetaNetX MNXR112923

1694. photosystem II, EC 1.10.3.9
   2 H2O, water [chloroplast] + 4 H+, proton [chloroplast] + 4 Photon [chloroplast] + 2 Plastoquinone-9 [chloroplast] + 0.00847227 prot_G00024 [chloroplast] + 0.00585607 prot_G00137 [chloroplast] + 0.00852701 prot_G00232 [chloroplast] + 0.0043989 prot_G00284 [chloroplast] + 0.00411388 prot_G00503 [chloroplast] + 0.00354605 prot_G00579 [chloroplast] + 0.00334461 prot_G00816 [chloroplast] + 0.00747528 prot_G01199 [chloroplast] + 0.0106338 prot_G01365 [chloroplast] + 0.0033811 prot_G01684 [chloroplast] + 0.0266649 prot_G01696 [chloroplast] + 0.0118793 prot_G01726 [chloroplast] + 0.0170967 prot_G01731 [chloroplast] + 0.0144323 prot_P56761 [chloroplast] + 0.00342562 prot_P56779 [chloroplast] + 0.00150243 prot_P56781 [chloroplast] + 0.0025454 prot_P56782 [chloroplast] + 0.00239724 prot_P56790 [chloroplast] + 0.00163125 prot_P60129 [chloroplast] + 0.00139477 prot_P61839 [chloroplast] + 0.00161446 prot_P62095 [chloroplast] + 0.00152104 prot_P62100 [chloroplast] + 0.00138054 prot_P62109 [chloroplast] + 0.00172321 prot_P62113 [chloroplast] -> O2, oxygen [chloroplast] + 4 H+, proton [thylakoidLumen] + 2 Plastoquinol-9 [chloroplast]
   Genes: ATTanz_1_CG10040 and ATTanz_1_CG10590 and ATTanz_1_CG11450 and ATTanz_1_CG11570 and ATTanz_1_1G15490 and ATTanz_1_1G42390 and ATTanz_1_1G59910 and ATTanz_1_1G70640 and ATTanz_1_2G14190 and ATTanz_1_2G29960 and ATTanz_1_3G30260 and ATTanz_1_4G14150 and ATTanz_1_5G66040 and AtCg00070 and AtCg00080 and AtCg00220 and AtCg00270 and AtCg00300 and AtCg00550 and AtCg00560 and AtCg00570 and AtCg00580 and AtCg00690 and AtCg00700
   KEGG R09503; MetaNetX MNXR112923

1695. photosystem II, EC 1.10.3.9
   2 H2O, water [chloroplast] + 4 H+, proton [chloroplast] + 4 Photon [chloroplast] + 2 Plastoquinone-9 [chloroplast] + 0.00847227 prot_G00024 [chloroplast] + 0.00585607 prot_G00137 [chloroplast] + 0.00852701 prot_G00232 [chloroplast] + 0.0043989 prot_G00284 [chloroplast] + 0.00411388 prot_G00503 [chloroplast] + 0.00354605 prot_G00579 [chloroplast] + 0.00334461 prot_G00816 [chloroplast] + 0.00747528 prot_G01199 [chloroplast] + 0.0106338 prot_G01365 [chloroplast] + 0.0118793 prot_G01589 [chloroplast] + 0.0033811 prot_G01722 [chloroplast] + 0.0170967 prot_G01731 [chloroplast] + 0.014829 prot_G01779 [chloroplast] + 0.0144323 prot_P56761 [chloroplast] + 0.00342562 prot_P56779 [chloroplast] + 0.00150243 prot_P56781 [chloroplast] + 0.0025454 prot_P56782 [chloroplast] + 0.00239724 prot_P56790 [chloroplast] + 0.00163125 prot_P60129 [chloroplast] + 0.00139477 prot_P61839 [chloroplast] + 0.00161446 prot_P62095 [chloroplast] + 0.00152104 prot_P62100 [chloroplast] + 0.00138054 prot_P62109 [chloroplast] + 0.00172321 prot_P62113 [chloroplast] -> O2, oxygen [chloroplast] + 4 H+, proton [thylakoidLumen] + 2 Plastoquinol-9 [chloroplast]
   Genes: ATTanz_1_CG10300 and ATTanz_1_CG10430 and ATTanz_1_CG11450 and ATTanz_1_CG11460 and ATTanz_1_1G15490 and ATTanz_1_1G42390 and ATTanz_1_1G59910 and ATTanz_1_1G70640 and ATTanz_1_2G14190 and ATTanz_1_2G29960 and ATTanz_1_3G30260 and ATTanz_1_4G14150 and ATTanz_1_5G66040 and AtCg00070 and AtCg00080 and AtCg00220 and AtCg00270 and AtCg00300 and AtCg00550 and AtCg00560 and AtCg00570 and AtCg00580 and AtCg00690 and AtCg00700
   KEGG R09503; MetaNetX MNXR112923

1696. photosystem II, EC 1.10.3.9
   2 H2O, water [chloroplast] + 4 H+, proton [chloroplast] + 4 Photon [chloroplast] + 2 Plastoquinone-9 [chloroplast] + 0.00847227 prot_G00024 [chloroplast] + 0.00585607 prot_G00137 [chloroplast] + 0.00852701 prot_G00232 [chloroplast] + 0.0043989 prot_G00284 [chloroplast] + 0.00411388 prot_G00503 [chloroplast] + 0.00354605 prot_G00579 [chloroplast] + 0.00334461 prot_G00816 [chloroplast] + 0.00747528 prot_G01199 [chloroplast] + 0.0106338 prot_G01365 [chloroplast] + 0.0266649 prot_G01698 [chloroplast] + 0.0118793 prot_G01706 [chloroplast] + 0.0033811 prot_G01722 [chloroplast] + 0.0170967 prot_G01731 [chloroplast] + 0.0144323 prot_P56761 [chloroplast] + 0.00342562 prot_P56779 [chloroplast] + 0.00150243 prot_P56781 [chloroplast] + 0.0025454 prot_P56782 [chloroplast] + 0.00239724 prot_P56790 [chloroplast] + 0.00163125 prot_P60129 [chloroplast] + 0.00139477 prot_P61839 [chloroplast] + 0.00161446 prot_P62095 [chloroplast] + 0.00152104 prot_P62100 [chloroplast] + 0.00138054 prot_P62109 [chloroplast] + 0.00172321 prot_P62113 [chloroplast] -> O2, oxygen [chloroplast] + 4 H+, proton [thylakoidLumen] + 2 Plastoquinol-9 [chloroplast]
   Genes: ATTanz_1_CG10190 and ATTanz_1_CG10540 and ATTanz_1_CG11450 and ATTanz_1_CG11460 and ATTanz_1_1G15490 and ATTanz_1_1G42390 and ATTanz_1_1G59910 and ATTanz_1_1G70640 and ATTanz_1_2G14190 and ATTanz_1_2G29960 and ATTanz_1_3G30260 and ATTanz_1_4G14150 and ATTanz_1_5G66040 and AtCg00070 and AtCg00080 and AtCg00220 and AtCg00270 and AtCg00300 and AtCg00550 and AtCg00560 and AtCg00570 and AtCg00580 and AtCg00690 and AtCg00700
   KEGG R09503; MetaNetX MNXR112923

Subsystem: Lightreactions